# Cardiolipin Biosynthesis CL(8:0/11:0/16:0/24:0) (SMP0226679)

Organism: Homo sapiens
Category: Metabolite Pathway / Metabolic

## Summary
Cardiolipin (CL) is an important component of the inner mitochondrial membrane where it constitutes about 20% of the total lipid composition. It is essential for the optimal function of numerous enzymes that are involved in mitochondrial energy metabolism (Wikipedia). Cardiolipin biosynthesis occurs mainly in the mitochondria, but there also exists an alternative synthesis route for CDP-diacylglycerol that takes place in the endoplasmic reticulum. This second route may supplement this pathway. All membrane-localized enzymes are coloured dark green in the image. First, dihydroxyacetone phosphate (or glycerone phosphate) from glycolysis is used by the cytosolic enzyme glycerol-3-phosphate dehydrogenase [NAD(+)] to synthesize sn-glycerol 3-phosphate. Second, the mitochondrial outer membrane enzyme glycerol-3-phosphate acyltransferase esterifies an acyl-group to the sn-1 position of sn-glycerol 3-phosphate to form 1-acyl-sn-glycerol 3-phosphate (lysophosphatidic acid or LPA). Third, the enzyme 1-acyl-sn-glycerol-3-phosphate acyltransferase converts LPA into phosphatidic acid (PA or 1,2-diacyl-sn-glycerol 3-phosphate) by esterifying an acyl-group to the sn-2 position of the glycerol backbone. PA is then transferred to the inner mitochondrial membrane to continue cardiolipin synthesis. Fourth, magnesium-dependent phosphatidate cytidylyltransferase catalyzes the conversion of PA into CDP-diacylglycerol. Fifth, CDP-diacylglycerol--glycerol-3-phosphate 3-phosphatidyltransferase synthesizes phosphatidylglycerophosphate (PGP). Sixth, phosphatidylglycerophosphatase and protein-tyrosine phosphatase dephosphorylates PGP to form phosphatidylglycerol (PG). Last, cardiolipin synthase catalyzes the synthesis of cardiolipin by transferring a phosphatidyl group from a second CDP-diacylglycerol to PG. It requires a divalent metal cation cofactor.

## Reactions among these elements
1. Dihydroxyacetone phosphate + NADH => Glycerol 3-phosphate + NAD; catalysed by Glycerol-3-phosphate dehydrogenase [NAD(+)], cytoplasmic (GPD1)
2. Octanoyl-CoA + Glycerol 3-phosphate => Coenzyme A + LysoPA(8:0/0:0); catalysed by Glycerol-3-phosphate acyltransferase (GPAM)

## Proteins
Glycerol-3-phosphate dehydrogenase [NAD(+)], cytoplasmic (GPD1, P21695); 1-Acyl-sn-glycerol-3-phosphate acyltransferase epsilon (AGPAT5, Q9NUQ2); Phosphatidate cytidylyltransferase 2 (CDS2, O95674); CDP-diacylglycerol--glycerol-3-phosphate 3-phosphatidyltransferase, mitochondrial (PGS1, Q32NB8); Phosphatidylglycerophosphatase and protein-tyrosine phosphatase 1 (PTPMT1, Q8WUK0); Cardiolipin synthase (CRLS1, Q9UJA2); Glycerol-3-phosphate acyltransferase

## Genes in the diagram
GPAM

## Metabolites
CDP-DG(16:0/24:0); Coenzyme A; Cytidine monophosphate; Cytidine triphosphate; Dihydroxyacetone phosphate; Glycerol 3-phosphate; Hydrogen Ion; LysoPA(8:0/0:0); NAD; NADH; Octanoyl-CoA; PG(16:0/16:0); Phosphate; Pyrophosphate; Undecanoyl-CoA; Water

## References
PMID 16678169, PMID 21173190, PMID 22409430, PMID 18238778, PMID 16460752, PMID 24549054, PMID 7772607, PMID 14702039, PMID 17974005